One subsystem of S53_minglc_871_04-11-2021 (andreas-wagner-uzh/community-assembly-2022), a genome-scale metabolic model of an organism or community that the file does not name: 4 reactions.
The model file names no subsystems; reactions are grouped by the subsystem or pathway that their identifiers have in BiGG, VMH, KEGG or MetaCyc, so a group may be only a fragment of its pathway.

1. Malonyl-CoA:4-Coumaroyl-CoA malonyltransferase(cyclizing)
   3 Malonyl-CoA + 4-Coumaroyl-CoA -> 4 CoA + 3 CO2 + Isosalipurpol  (cytosol)

2. rxn07781
   Eriodictyol chalcone -> Eriodictyol  (cytosol)

3. leucocyanidin,2-oxoglutarate:oxygen oxidoreductase
   O2 + 2-Oxoglutarate + cis-3,4-Leucopelargonidin -> H2O + CO2 + Succinate + Aromadendrin  (cytosol)

4. cis-3,4-leucopelargonidin:NADP+ 4-oxidoreductase
   NADPH + H+ + Aromadendrin -> NADP + cis-3,4-Leucopelargonidin  (cytosol)

Subsystem: Flavonoid biosynthesis